Glycerolipid metabolism in Yarrowia lipolytica CLIB122
Subsystem of blankName (SysBioChalmers/Yarrowia_Multifactor), a genome-scale metabolic model of Yarrowia lipolytica CLIB122. It holds 41 reactions and 25 genes.

reaction | equation | compartment | EC | gene rule | PMID
DGPP phosphatase | H2O [vacuolar membrane] + 1,2-diacylglycerol 3-diphosphate [vacuolar membrane] + 0.00230084 prot_Q6CEM4 [cytoplasm] => phosphate [vacuolar membrane] + phosphatidate [vacuolar membrane] + H+_p+1 [vacuolar membrane] | several | - | YALI0B14531g | -
diacylglycerol pyrophosphate phosphatase | H2O [vacuolar membrane] + phosphatidate [vacuolar membrane] + 0.00230084 prot_Q6CEM4 [cytoplasm] => phosphate [vacuolar membrane] + diglyceride [vacuolar membrane] | several | - | YALI0B14531g | -
DAG lipase, mitochondrion | diglyceride [mitochondrion] + H2O [mitochondrion] + 0.000661608 prot_Q6C3X3 [cytoplasm] => 1-monoglyceride [mitochondrion] + fatty acid [mitochondrion] + H+_p+1 [mitochondrion] | several | - | YALI0E31515g | -
diacylglycerol pyrophosphate phosphatase | H2O [endoplasmic reticulum membrane] + phosphatidate [endoplasmic reticulum membrane] + 0.0622622 prot_Q6C7L9 [cytoplasm] => phosphate [endoplasmic reticulum membrane] + diglyceride [endoplasmic reticulum membrane] | several | - | YALI0D27016g | -
PC diacylglycerol acyltransferase | phosphatidylcholine [endoplasmic reticulum membrane] + diglyceride [endoplasmic reticulum membrane] + 5823.15 prot_Q6C5M4 [cytoplasm] => triglyceride [endoplasmic reticulum membrane] + 1-acylglycerophosphocholine [endoplasmic reticulum membrane] | several | - | YALI0E16797g | - Closed in the default model.
PC diacylglycerol acyltransferase (reversible) | triglyceride [endoplasmic reticulum membrane] + 1-acylglycerophosphocholine [endoplasmic reticulum membrane] + 5823.15 prot_Q6C5M4 [cytoplasm] => phosphatidylcholine [endoplasmic reticulum membrane] + diglyceride [endoplasmic reticulum membrane] | several | - | YALI0E16797g | - Closed in the default model.
diacylglycerol acyltransferase | diglyceride [endoplasmic reticulum membrane] + acyl-CoA [endoplasmic reticulum membrane] + 17.4484 prot_Q6C3R2 [cytoplasm] => triglyceride [endoplasmic reticulum membrane] + CoA [endoplasmic reticulum membrane] | several | - | YALI0E32769g | - Closed in the default model.
diacylglycerol acyltransferase | diglyceride [endoplasmic reticulum membrane] + acyl-CoA [endoplasmic reticulum membrane] + 0.00345669 prot_Q6C9V5 [cytoplasm] => triglyceride [endoplasmic reticulum membrane] + CoA [endoplasmic reticulum membrane] | several | - | YALI0D07986g | - Closed in the default model.
diacylglycerol pyrophosphate phosphatase | H2O [Golgi membrane] + phosphatidate [Golgi membrane] + 0.00230084 prot_Q6CEM4 [cytoplasm] => phosphate [Golgi membrane] + diglyceride [Golgi membrane] | several | - | YALI0B14531g | -
glycerol-3-phosphate/dihydroxyacetone phosphate acyltransferase | acyl-CoA [lipid particle] + glycerol 3-phosphate [lipid particle] + 10.9063 prot_Q6CDI7 [cytoplasm] => CoA [lipid particle] + 1-acyl-sn-glycerol 3-phosphate [lipid particle] | several | - | YALI0C00209g | -
extracellular tributyrin hydrolysis | tributyrin [extracellular] + H2O [extracellular] + 0.00235807 prot_F2Z685 [cytoplasm] => butyrate [extracellular] + dibutyrin [extracellular] | several | - | YALI0A20350g | -
extracellular dibutyrin hydrolysis | dibutyrin [extracellular] + H2O [extracellular] + 2.99037 prot_F2Z685 [cytoplasm] => butyrate [extracellular] + monobutyrate [extracellular] | several | - | YALI0A20350g | -
extracellular monobutyrate hydrolysis | monobutyrate [extracellular] + H2O [extracellular] + 0.000652945 prot_F2Z685 [cytoplasm] => glycerol [extracellular] + butyrate [extracellular] | several | - | YALI0A20350g | -
triacylglycerol lipase | H2O [lipid particle] + triglyceride [lipid particle] + 0.00134603 prot_Q6C8R8 [cytoplasm] => H+_p+1 [lipid particle] + fatty acid [lipid particle] + diglyceride [lipid particle] | several | - | YALI0D17534g | -
DAG lipase, lipid particle | H2O [lipid particle] + diglyceride [lipid particle] + 0.00166605 prot_Q6C8W4 [cytoplasm] => H+_p+1 [lipid particle] + fatty acid [lipid particle] + 1-monoglyceride [lipid particle] | several | - | YALI0D16379g | -
MAG lipase | H2O [lipid particle] + 1-monoglyceride [lipid particle] + 3.69392 prot_Q6CBY1 [cytoplasm] => H+_p+1 [lipid particle] + glycerol [lipid particle] + fatty acid [lipid particle] | several | - | YALI0C14520g | -
diacylglycerol acyltransferase | diglyceride [lipid particle] + acyl-CoA [lipid particle] + 17.4484 prot_Q6C3R2 [cytoplasm] => triglyceride [lipid particle] + CoA [lipid particle] | several | - | YALI0E32769g | - Closed in the default model.
triacylglycerol lipase | H2O [lipid particle] + triglyceride [lipid particle] + 0.00161707 prot_Q6C282 [cytoplasm] => H+_p+1 [lipid particle] + fatty acid [lipid particle] + diglyceride [lipid particle] | several | - | YALI0F10010g | -
diacylglycerol acyltransferase | diglyceride [lipid particle] + acyl-CoA [lipid particle] + 0.00345669 prot_Q6C9V5 [cytoplasm] => triglyceride [lipid particle] + CoA [lipid particle] | several | - | YALI0D07986g | - Closed in the default model.
alcohol dehydrogenase (glycerol, NADP) | H+_p+1 + D-glyceraldehyde + NADPH + 2.71568 prot_Q6CGV3 => glycerol + NADP(+) | cytoplasm | - | YALI0A15906g | -
glycerol dehydrogenase (NADP-dependent) | glycerol + NADP(+) + 3.98346 prot_Q6CGV3 => H+_p+1 + NADPH + glycerone | cytoplasm | - | YALI0A15906g | - Closed in the default model.
alcohol dehydrogenase (glycerol, NADP) | H+_p+1 + D-glyceraldehyde + NADPH + 0.247413 prot_Q6C9X2 => glycerol + NADP(+) | cytoplasm | - | YALI0D07634g | -
glycerol dehydrogenase (NADP-dependent) | glycerol + NADP(+) + 0.229543 prot_Q6CFG7 => H+_p+1 + NADPH + glycerone | cytoplasm | - | YALI0B07117g | - Closed in the default model.
alcohol dehydrogenase (glycerol, NADP) | H+_p+1 + D-glyceraldehyde + NADPH + 0.26546 prot_Q6CFG7 => glycerol + NADP(+) | cytoplasm | - | YALI0B07117g | -
glycerol dehydrogenase (NADP-dependent) | glycerol + NADP(+) + 1.03707 prot_Q6CDR7 => H+_p+1 + NADPH + glycerone | cytoplasm | - | YALI0B21780g | - Closed in the default model.
alcohol dehydrogenase (glycerol, NADP) | H+_p+1 + D-glyceraldehyde + NADPH + 1.37583 prot_Q6CDR7 => glycerol + NADP(+) | cytoplasm | - | YALI0B21780g | -
glycerol dehydrogenase (NADP-dependent) | glycerol + NADP(+) + 0.0196516 prot_Q6CCI5 => H+_p+1 + NADPH + glycerone | cytoplasm | - | YALI0C09119g | - Closed in the default model.
alcohol dehydrogenase (glycerol, NADP) | H+_p+1 + D-glyceraldehyde + NADPH + 0.0230147 prot_Q6CCI5 => glycerol + NADP(+) | cytoplasm | - | YALI0C09119g | -
glycerol dehydrogenase (NADP-dependent) | glycerol + NADP(+) + 0.972356 prot_Q6CC16 => H+_p+1 + NADPH + glycerone | cytoplasm | - | YALI0C13508g | - Closed in the default model.
alcohol dehydrogenase (glycerol, NADP) | H+_p+1 + D-glyceraldehyde + NADPH + 1.42223 prot_Q6CC16 => glycerol + NADP(+) | cytoplasm | - | YALI0C13508g | -
glycerol dehydrogenase (NADP-dependent) | glycerol + NADP(+) + 2.39269 prot_Q6CAC3 => H+_p+1 + NADPH + glycerone | cytoplasm | - | YALI0D04092g | - Closed in the default model.
alcohol dehydrogenase (glycerol, NADP) | H+_p+1 + D-glyceraldehyde + NADPH + 2.2034 prot_Q6CAC3 => glycerol + NADP(+) | cytoplasm | - | YALI0D04092g | -
glycerol dehydrogenase (NADP-dependent) | glycerol + NADP(+) + 2.05419 prot_Q6C5G1 => H+_p+1 + NADPH + glycerone | cytoplasm | - | YALI0E18348g | - Closed in the default model.
alcohol dehydrogenase (glycerol, NADP) | H+_p+1 + D-glyceraldehyde + NADPH + 1.75611 prot_Q6C5G1 => glycerol + NADP(+) | cytoplasm | - | YALI0E18348g | -
glycerol dehydrogenase (NADP-dependent) | glycerol + NADP(+) + 0.116426 prot_Q6C2L0 => H+_p+1 + NADPH + glycerone | cytoplasm | - | YALI0F06974g | - Closed in the default model.
alcohol dehydrogenase (glycerol, NADP) | H+_p+1 + D-glyceraldehyde + NADPH + 0.118845 prot_Q6C2L0 => glycerol + NADP(+) | cytoplasm | - | YALI0F06974g | -
glycerol dehydrogenase (NADP-dependent) | glycerol + NADP(+) + 6.545 prot_Q6C177 => H+_p+1 + NADPH + glycerone | cytoplasm | - | YALI0F18590g | - Closed in the default model.
alcohol dehydrogenase (glycerol, NADP) | H+_p+1 + D-glyceraldehyde + NADPH + 3.99142 prot_Q6C177 => glycerol + NADP(+) | cytoplasm | - | YALI0F18590g | -
glycerol kinase | ATP + glycerol + 0.00909431 prot_Q6C3E1 => H+_p+1 + ADP + glycerol 3-phosphate | cytoplasm | - | YALI0F00484g | -
dihydroxyacetone kinase | ATP + glycerone + 7.64262 prot_Q6C2B3 => H+_p+1 + ADP + dihydroxyacetone phosphate | cytoplasm | - | YALI0F09273g | -
dihydroxyacetone kinase | ATP + glycerone + 0.389594 prot_Q6C564 => H+_p+1 + ADP + dihydroxyacetone phosphate | cytoplasm | - | YALI0E20691g | -